One subsystem of Path2Models BMID000000142022, a genome-scale metabolic model of Methylacidiphilum infernorum (isolate V4): 24 reactions and 26 genes.
The model assigns no subsystems; reactions are grouped by the KEGG pathway of their KEGG reaction, so a group may be only a fragment of its pathway. Arrows are two-way because the pipeline did not curate directions.

1. ATP:L-aspartate 4-phosphotransferase, EC 2.7.2.4
   ATP + L-aspartate(1-) ⇌ 4-phosphonato-L-aspartic acid(2-) + ADP  (intracellular)
   Genes: Minf_2090 or MetaCyc_GJEI_2133_MONOMER
   KEGG R00480

2. L-Aspartate-4-semialdehyde:NADP+ oxidoreductase (phosphorylating), EC 1.2.1.11
   H(+) + 4-phosphonato-L-aspartic acid(2-) + NADPH ⇌ L-aspartate 4-semialdehyde + NADP(+) + phosphate  (intracellular)
   Genes: Minf_1460 or MetaCyc_GJEI_1490_MONOMER
   KEGG R02291

3. L-Homoserine:NAD+ oxidoreductase, EC 1.1.1.3
   H(+) + NADH(2-) + L-aspartate 4-semialdehyde ⇌ L-homoserine zwitterion + NAD(+)  (intracellular)
   Genes: Minf_0747
   KEGG R01773

4. L-homoserine:NADP+ oxidoreductase, EC 1.1.1.3
   H(+) + L-aspartate 4-semialdehyde + NADPH ⇌ L-homoserine zwitterion + NADP(+)  (intracellular)
   Genes: Minf_0747 or MetaCyc_GJEI_757_MONOMER
   KEGG R01775

5. L-cysteate:2-oxoglutarate aminotransferase, EC 2.6.1.1
   2-oxoglutarate + L-cysteate(1-) ⇌ 3-sulfonatopyruvate(2-) + L-glutamate  (intracellular)
   Genes: Minf_1369 or MetaCyc_GJEI_288_MONOMER or MetaCyc_GJEI_675_MONOMER or MetaCyc_GJEI_1358_MONOMER or MetaCyc_GJEI_1397_MONOMER
   KEGG R02433

6. 3-sulfino-L-alanine:2-oxoglutarate aminotransferase, EC 2.6.1.-, 2.6.1.1
   2-oxoglutarate + 3-sulfino-L-alanine ⇌ 3-sulfinyl-pyruvate + L-glutamate  (intracellular)
   Genes: Minf_1369
   KEGG R02619

7. L-Cysteine:2-oxoglutarate aminotransferase, EC 2.6.1.1, 2.6.1.3
   2-oxoglutarate + L-cysteine zwitterion ⇌ 3-mercaptopyruvate + L-glutamate  (intracellular)
   Genes: Minf_1369
   KEGG R00895

8. 3-Mercaptopyruvate:cyanide sulfurtransferase, EC 2.8.1.2
   pyruvate + trioxidosulfanidosulfate(1-) ⇌ 3-mercaptopyruvate + HSO(3)(-)  (intracellular)
   Genes: Minf_1133
   KEGG R03105

9. L-cysteine:2-oxoglutarate aminotransferase, EC 2.6.1.1
   2-oxoglutarate + L-cysteine zwitterion ⇌ 3-mercaptopyruvate + glutamate(1-)  (intracellular)
   Genes: Minf_1369
   KEGG R00896

10. ATP:S5-methyl-5-thio-D-ribose 1-phosphotransferase, EC 2.7.1.100
   H(+) + S-methyl-5-thio-alpha-D-ribose 1-phosphate(2-) + ADP ⇌ ATP + 5-S-methyl-5-thio-alpha-D-ribofuranose  (intracellular)
   Genes: MetaCyc_GJEI_1338_MONOMER
   KEGG R04143

11. Methylthioadenosine methylthioribohydrolase, EC 3.2.2.16, 3.2.2.9
   adenine + 5-S-methyl-5-thio-alpha-D-ribofuranose ⇌ 5'-S-methyl-5'-thioadenosine + H2O  (intracellular)
   Genes: Minf_0400
   KEGG R01401

12. O3-Acetyl-L-serine acetate-lyase (adding hydrogen sulfide), EC 2.5.1.47, 2.5.1.48
   H(+) + S-sulfo-L-cysteine + acetate ⇌ trioxidosulfanidosulfate(1-) + O-acetyl-L-serine zwitterion  (intracellular)
   Genes: MetaCyc_GJEI_234_MONOMER
   KEGG R03132

13. O3-acetyl-L-serine:hydrogen-sulfide 2-amino-2-carboxyethyltransferase, EC 2.5.1.47, 2.5.1.49, 2.5.1.65, 4.2.99.8
   acetate + L-cysteine zwitterion ⇌ O-acetyl-L-serine zwitterion + hydrogen sulfide  (intracellular)
   Genes: Minf_0228 or MetaCyc_GJEI_234_MONOMER
   KEGG R00897

14. acetyl-CoA:L-serine O-acetyltransferase, EC 2.3.1.30
   CoA + O-acetyl-L-serine zwitterion ⇌ acetyl-CoA(4-) + L-serine  (intracellular)
   Genes: Minf_2477 or MetaCyc_GJEI_2523_MONOMER
   KEGG R00586

15. L-serine hydro-lyase (adding homocysteine; L-cystathionine-forming), EC 4.2.1.22
   H2O + L-cystathionine dizwitterion ⇌ homocysteine zwitterion + L-serine  (intracellular)
   Genes: MetaCyc_GJEI_234_MONOMER
   KEGG R01290

16. 5-Methyltetrahydropteroyltri-L-glutamate:L-homocysteine S-methyltransferase, EC 2.1.1.14
   homocysteine zwitterion + 5-methyltetrahydropteroyltri-L-glutamate(4-) ⇌ tetrahydropteroyltri-L-glutamate(4-) + L-methionine zwitterion  (intracellular)
   Genes: Minf_0258 or Minf_1622 or MetaCyc_GJEI_265_MONOMER
   KEGG R04405

17. ATP:L-methionine S-adenosyltransferase, EC 2.5.1.6
   H2O + ATP + L-methionine zwitterion ⇌ diphosphate(3-) + S-adenosyl-L-methionine + phosphate  (intracellular)
   Genes: Minf_0670 or MetaCyc_GJEI_677_MONOMER
   KEGG R00177

18. S-Adenosyl-L-methionine:L-homocysteine S-methyltransferase, EC 2.1.1.-, 2.1.1.10
   H(+) + S-adenosyl-L-homocysteine + L-methionine zwitterion ⇌ homocysteine zwitterion + S-adenosyl-L-methionine  (intracellular)
   Genes: Minf_1622 or Minf_0258 or MetaCyc_GJEI_1656_MONOMER
   KEGG R00650

19. S-Adenosyl-L-homocysteine hydrolase, EC 3.3.1.1
   S-adenosyl-L-homocysteine + H2O ⇌ homocysteine zwitterion + adenosine  (intracellular)
   Genes: Minf_0671 or MetaCyc_GJEI_678_MONOMER
   KEGG R00192

20. 5-Methyltetrahydrofolate:L-homocysteine S-methyltransferase, EC 2.1.1.13, 2.1.1.14
   L-methionine zwitterion + (6S)-5,6,7,8-tetrahydrofolate ⇌ homocysteine zwitterion + 5-methyltetrahydrofolate(2-)  (intracellular)
   Genes: Minf_0258 or Minf_1622 or MetaCyc_GJEI_1656_MONOMER
   KEGG R00946

21. Trimethylaminoacetate:L-homosysteine S-methyltransferase, EC 2.1.1.5
   homocysteine zwitterion + betaine ⇌ N,N-dimethylglycine zwitterion + L-methionine zwitterion  (intracellular)
   Genes: Minf_0258 or Minf_1622
   KEGG R02821

22. S-(5-deoxy-D-ribos-5-yl)-L-homocysteine homocysteine-lyase [(4S)-4,5-dihydroxypentan-2,3-dione-forming], EC 4.4.1.21
   homocysteine zwitterion + (S)-4,5-dihydroxypentane-2,3-dione ⇌ S-(5-deoxy-D-ribos-5-yl)-L-homocysteine zwitterion  (intracellular)
   KEGG R01291

23. S-Adenosyl-L-homocysteine homocysteinylribohydrolase, EC 3.2.2.9
   adenine + S-(5-deoxy-D-ribos-5-yl)-L-homocysteine zwitterion ⇌ S-adenosyl-L-homocysteine + H2O  (intracellular)
   Genes: Minf_0400
   KEGG R00194

24. L-cystathionine cysteine-lyase (deaminating; 2-oxobutanoate-forming), EC 4.4.1.1
   H2O + L-cystathionine dizwitterion ⇌ NH4(+) + 2-oxobutanoate + L-cysteine zwitterion  (intracellular)
   Genes: MetaCyc_GJEI_234_MONOMER
   KEGG R01001

Subsystem: Cysteine and methionine metabolism